Mada85 (Talon-Jost/SynCom): alkane biosynthesis I
Organism: an organism or community that the file does not name
4 reactions and 3 genes.

1. myristate-[acyl-carrier-protein] ligase, EC 6.2.1.20
   ATP + ACP + Myristic acid → PPi + H+ + AMP + Myristoyl-ACP  (cytosol)
   Genes: gnl_DSMZ_unitig_0_quiver_consensus_1102191_1103885 or gnl_DSMZ_unitig_0_quiver_consensus_1386799_1385009 or gnl_DSMZ_unitig_0_quiver_consensus_3212064_3213656
   MetaNetX MNXR117985

2. laurate-[acyl-carrier-protein] ligase, EC 6.2.1.20
   ATP + ACP + ddca → PPi + H+ + AMP + Dodecanoyl-ACP  (cytosol)
   Genes: gnl_DSMZ_unitig_0_quiver_consensus_1102191_1103885 or gnl_DSMZ_unitig_0_quiver_consensus_1386799_1385009 or gnl_DSMZ_unitig_0_quiver_consensus_3212064_3213656
   MetaNetX MNXR117984

3. acyl-[acyl-carrier-protein] synthetase  (n-C10:0), EC 6.2.1.20
   ATP + ACP + Decanoate → PPi + H+ + AMP + Decanoyl-ACP  (cytosol)
   Genes: gnl_DSMZ_unitig_0_quiver_consensus_1102191_1103885 or gnl_DSMZ_unitig_0_quiver_consensus_1386799_1385009 or gnl_DSMZ_unitig_0_quiver_consensus_3212064_3213656

4. acyl-[acyl-carrier-protein] synthetase  (n-C8:0), EC 6.2.1.20
   ATP + ACP + octanoate → PPi + H+ + AMP + Octanoyl-ACP  (cytosol)
   Genes: gnl_DSMZ_unitig_0_quiver_consensus_1102191_1103885 or gnl_DSMZ_unitig_0_quiver_consensus_1386799_1385009 or gnl_DSMZ_unitig_0_quiver_consensus_3212064_3213656
   MetaNetX MNXR121825

Genes: gnl_DSMZ_unitig_0_quiver_consensus_1102191_1103885, gnl_DSMZ_unitig_0_quiver_consensus_1386799_1385009, gnl_DSMZ_unitig_0_quiver_consensus_3212064_3213656